# Cardiolipin Biosynthesis CL(i-14:0/a-17:0/i-13:0/i-12:0) (SMP0061560, PW062512)

Organism: Homo sapiens
Category: Disease

## Summary
Cardiolipin (CL) is an important component of the inner mitochondrial membrane where it constitutes about 20% of the total lipid composition. It is essential for the optimal function of numerous enzymes that are involved in mitochondrial energy metabolism. (Wikipedia) Cardiolipin biosynthesis occurs mainly in the mitochondria, but there also exists an alternative synthesis route for CDP-diacylglycerol that takes place in the endoplasmic reticulum. This second route may supplement this pathway. All membrane-localized enzymes are coloured dark green in the image. First, dihydroxyacetone phosphate (or glycerone phosphate) from glycolysis is used by the cytosolic enzyme glycerol-3-phosphate dehydrogenase [NAD(+)] to synthesize sn-glycerol 3-phosphate. Second, the mitochondrial outer membrane enzyme glycerol-3-phosphate acyltransferase esterifies an acyl-group to the sn-1 position of sn-glycerol 3-phosphate to form 1-acyl-sn-glycerol 3-phosphate (lysophosphatidic acid or LPA). Third, the enzyme 1-acyl-sn-glycerol-3-phosphate acyltransferase converts LPA into phosphatidic acid (PA or 1,2-diacyl-sn-glycerol 3-phosphate) by esterifying an acyl-group to the sn-2 position of the glycerol backbone. PA is then transferred to the inner mitochondrial membrane to continue cardiolipin synthesis. Fourth, magnesium-dependent phosphatidate cytidylyltransferase catalyzes the conversion of PA into CDP-diacylglycerol. Fifth, CDP-diacylglycerol--glycerol-3-phosphate 3-phosphatidyltransferase synthesizes phosphatidylglycerophosphate (PGP). Sixth, phosphatidylglycerophosphatase and protein-tyrosine phosphatase dephosphorylates PGP to form phosphatidylglycerol (PG). Last, cardiolipin synthase catalyzes the synthesis of cardiolipin by transferring a phosphatidyl group from a second CDP-diacylglycerol to PG. It requires a divalent metal cation cofactor. Newly synthesized cardiolipins undergo remodeling, a process carried out by the enzyme tafazzin. A mutated tafazzin gene disrupts this post-synthetic remodeling and causes Barth syndrome (BTHS), an X-linked human disease (PMID: 16973164). BTHS patients seem to lack acyl specificity and consequently, many potential cardiolipin species can exist (PMID: 16226238).

## Proteins
Phosphatidate cytidylyltransferase 2 (CDS2, O95674); Cardiolipin synthase (CRLS1, Q9UJA2); CDP-diacylglycerol--glycerol-3-phosphate 3-phosphatidyltransferase, mitochondrial (PGS1, Q32NB8); Glycerol-3-phosphate acyltransferase 1, mitochondrial (GPAM, Q9HCL2); Glycerol-3-phosphate dehydrogenase [NAD(+)], cytoplasmic (GPD1, P21695); Phosphatidylglycerophosphatase and protein-tyrosine phosphatase 1 (PTPMT1, Q8WUK0); 1-acyl-sn-glycerol-3-phosphate acyltransferase epsilon (AGPAT5, Q9NUQ2)

## Metabolites
Anteisoheptadecanoyl-CoA; CDP-DG(i-13:0/i-12:0); CDP-DG(i-14:0/a-17:0); CL(i-14:0/a-17:0/i-13:0/i-12:0); Coenzyme A; Cytidine monophosphate; Cytidine triphosphate; Dihydroxyacetone phosphate; Glycerol 3-phosphate; Hydrogen Ion; Isotetradecanoyl-CoA; LPA(i-14:0/0:0); NAD; NADH; PA(i-14:0/a-17:0); PG(i-14:0/a-17:0); PGP(i-14:0/a-17:0); Phosphate; Pyrophosphate; Water

## Reactions and transport
1. NADH + Dihydroxyacetone phosphate + Hydrogen Ion => NAD + Glycerol 3-phosphate; enzyme: Glycerol-3-phosphate dehydrogenase [NAD(+)], cytoplasmic (GPD1)
2. Isotetradecanoyl-CoA + Glycerol 3-phosphate => Coenzyme A + LPA(i-14:0/0:0); enzyme: Glycerol-3-phosphate acyltransferase 1, mitochondrial (GPAM)
3. LPA(i-14:0/0:0) + Anteisoheptadecanoyl-CoA => Coenzyme A + PA(i-14:0/a-17:0); enzyme: 1-acyl-sn-glycerol-3-phosphate acyltransferase epsilon (AGPAT5)
4. PA(i-14:0/a-17:0) + Cytidine triphosphate => CDP-DG(i-14:0/a-17:0) + Pyrophosphate; enzyme: Phosphatidate cytidylyltransferase 2 (CDS2); EC 2.7.7.41
5. CDP-DG(i-14:0/a-17:0) + Glycerol 3-phosphate => Cytidine monophosphate + PGP(i-14:0/a-17:0); enzyme: CDP-diacylglycerol--glycerol-3-phosphate 3-phosphatidyltransferase, mitochondrial (PGS1); EC 2.7.8.5
6. Water + PGP(i-14:0/a-17:0) => PG(i-14:0/a-17:0) + Phosphate; enzyme: Phosphatidylglycerophosphatase and protein-tyrosine phosphatase 1 (PTPMT1)
7. PG(i-14:0/a-17:0) + CDP-DG(i-13:0/i-12:0) => Cytidine monophosphate + CL(i-14:0/a-17:0/i-13:0/i-12:0); enzyme: Cardiolipin synthase (CRLS1)

## Linked pathways
Glycolysis via Dihydroxyacetone phosphate

## References
PMID 16678169, PMID 21173190, PMID 22409430, PMID 18238778, PMID 16460752, PMID 24549054, PMID 7772607, PMID 14702039, PMID 17974005